Pentose and glucuronate interconversions in Helicobacter pylori F32
Subsystem of AGORA2 Helicobacter pylori F32, a genome-scale metabolic model of Helicobacter pylori F32, version 2.01. It holds 6 reactions and 7 genes.
Reactions are grouped by the subsystem they have in other AGORA2 strains.

- L-arabinose <-> L-Ribulose in the cytoplasm. L-arabinose isomerase (EC 5.3.1.4), encoded by HPF32_RS06575. MetaNetX MNXR5440.
- 2-Dehydro-3-deoxy-D-gluconate + ATP -> 2-Dehydro-3-deoxy-D-gluconate 6-phosphate + ADP + H+ in the cytoplasm. 2-dehydro-3-deoxygluconokinase (EC 2.7.1.178, 2.7.1.45), encoded by HPF32_RS04160.
- D-ribose <-> D-ribulose in the cytoplasm. D ribose aldose ketose isomerase, encoded by HPF32_RS06240. MetaNetX MNXR71594.
- gamma-D-Galactonolactone + H2O <-> D-Galactonate + H+ in the cytoplasm. D-Galactono-1,4-lactone hydroxyacylhydrolase, encoded by WP_000173970.1.
- L-Ribulose 5-phosphate <-> L-Xylulose 5-phosphate in the cytoplasm. L-ribulose-5-phosphate 3-epimerase, encoded by 102608.4.1527_38.peg. MetaNetX MNXR5347.
- aldehydo-D-xylose <-> D-xylulose in the cytoplasm. xylose isomerase (EC 5.3.1.5), encoded by HPF32_RS05645 or WP_000957594.1. MetaNetX MNXR93714.

Genes: HPF32_RS06575, HPF32_RS04160, HPF32_RS06240, WP_000173970.1, 102608.4.1527_38.peg, HPF32_RS05645, WP_000957594.1